Nostoc_punctiforme_PCC_73102_net_KBase_model (jackmeersman/ComputationalBiologyResearch): Arginine and proline metabolism
Organism: Nostoc punctiforme PCC 73102
26 reactions and 37 genes.
The model file names no subsystems; reactions are grouped by the subsystem or pathway that their identifiers have in BiGG, VMH, KEGG or MetaCyc, so a group may be only a fragment of its pathway.

1. Creatinine iminohydrolase, EC 3.5.4.1, 3.5.4.21
   H2O + H+ + Creatinine ⇌ NH3 + N-Methylhydantoin  (cytosol_0)
   Genes: kb|g.27055.CDS.3344

2. 1-Pyrroline-4-hydroxy-2-carboxylate aminohydrolase (decyclizing), EC 3.5.4.22
   NH3 + 2,5-Dioxopentanoate → H2O + H+ + 1-Pyrroline-4-hydroxy-2-carboxylate  (cytosol_0)
   Genes: kb|g.27055.CDS.670 or kb|g.27055.CDS.1146

3. L-glutamate 5-semialdehyde dehydratase (spontaneous)
   L-Glutamate5-semialdehyde → H2O + H+ + 1-Pyrroline-5-carboxylate  (cytosol_0)
   Genes: unknown gene

4. Proline dehydrogenase, EC 1.5.99.8
   FAD + L-Proline ⇌ FADH2 + 1-Pyrroline-5-carboxylate  (cytosol_0)
   Genes: kb|g.27055.CDS.5853

5. L-Proline:NADP+ 5-oxidoreductase, EC 1.5.1.2
   NADP + L-Proline ⇌ NADPH + 2 H+ + 1-Pyrroline-5-carboxylate  (cytosol_0)
   Genes: kb|g.27055.CDS.1061 or kb|g.27055.CDS.2409

6. L-Proline:NAD+ 5-oxidoreductase, EC 1.5.1.2
   NAD + L-Proline ⇌ NADH + 2 H+ + 1-Pyrroline-5-carboxylate  (cytosol_0)
   Genes: kb|g.27055.CDS.2409 or kb|g.27055.CDS.1061

7. gamma-glutamyl-gamma aminobutyric acid dehydrogenase, EC 1.2.1.-
   H2O + NADP + gamma-glutamyl-gamma-butyraldehyde → NADPH + 2 H+ + gamma-Glutamyl-GABA  (cytosol_0)
   Genes: kb|g.27055.CDS.440

8. N2-Acetyl-L-ornithine:2-oxoglutarate aminotransferase, EC 2.6.1.11
   2-Oxoglutarate + N-Acetylornithine ⇌ L-Glutamate + 2-Acetamido-5-oxopentanoate  (cytosol_0)
   Genes: kb|g.27055.CDS.5227

9. ATP:L-glutamate 5-phosphotransferase, EC 2.7.2.11
   ATP + L-Glutamate ⇌ ADP + L-Glutamyl 5-phosphate  (cytosol_0)
   Genes: kb|g.27055.CDS.787

10. Acetyl-CoA:L-glutamate N-acetyltransferase, EC 2.3.1.1
   Acetyl-CoA + L-Glutamate → CoA + H+ + N-Acetyl-L-glutamate  (cytosol_0)
   Genes: kb|g.27055.CDS.1628 or kb|g.27055.CDS.2704 or kb|g.27055.CDS.1579

11. N2-Acetyl-L-ornithine:L-glutamate N-acetyltransferase, EC 2.3.1.35
   L-Glutamate + N-Acetylornithine ⇌ Ornithine + N-Acetyl-L-glutamate  (cytosol_0)
   Genes: kb|g.27055.CDS.2704 or kb|g.27055.CDS.1628 or kb|g.27055.CDS.1579

12. L ornithine carboxy lyase putrescine forming, EC 4.1.1.17
   Ornithine + H+ → CO2 + Putrescine  (cytosol_0)
   Genes: kb|g.27055.CDS.6862 or kb|g.27055.CDS.1301

13. N2-Acetyl-L-ornithine amidohydrolase, EC 3.5.1.14, 3.5.1.16
   H2O + N-Acetylornithine ⇌ Acetate + Ornithine  (cytosol_0)
   Genes: kb|g.27055.CDS.3512 or kb|g.27055.CDS.6762

14. L Arginine 4 aminobutanoate amidinotransferase, EC 2.1.4.1
   L-Arginine + GABA ⇌ Ornithine + 4-Guanidinobutanoate  (cytosol_0)
   Genes: kb|g.27055.CDS.4247 or kb|g.27055.CDS.6706 or kb|g.27055.CDS.195

15. Carbamoyl-phosphate:L-ornithine carbamoyltransferase, EC 2.1.3.3
   Ornithine + Carbamoylphosphate → Phosphate + H+ + Citrulline  (cytosol_0)
   Genes: kb|g.27055.CDS.4873

16. 4-Guanidinobutanoate amidinohydrolase, EC 3.5.3.7
   H2O + 4-Guanidinobutanoate ⇌ Urea + GABA  (cytosol_0)
   Genes: kb|g.27055.CDS.6153

17. ATP:N-acetyl-L-glutamate 5-phosphotransferase, EC 2.7.2.8
   ATP + N-Acetyl-L-glutamate ⇌ ADP + n-acetylglutamyl-phosphate  (cytosol_0)
   Genes: ((kb|g.27055.CDS.6366)) or ((kb|g.27055.CDS.6366))

18. N acetyl L glutamate 5 semialdehyde NADP 5 oxidoreductase phosphrylating, EC 1.2.1.38
   NADPH + H+ + n-acetylglutamyl-phosphate → NADP + Phosphate + 2-Acetamido-5-oxopentanoate  (cytosol_0)
   Genes: kb|g.27055.CDS.1577 or kb|g.27055.CDS.3233

19. L arginine carboxy lyase agmatine forming, EC 4.1.1.19
   L-Arginine + H+ → CO2 + Agmatine  (cytosol_0)
   Genes: ((kb|g.27055.CDS.6110)) or ((kb|g.27055.CDS.826)) or ((kb|g.27055.CDS.1005))

20. Agmatine amidinohydrolase, EC 3.5.3.11
   H2O + Agmatine → Urea + Putrescine  (cytosol_0)
   Genes: kb|g.27055.CDS.6130

21. carbamoyl-phosphate:N2-acetyl-L-ornithine carbamoyltransferase, EC 2.1.3.9
   Carbamoylphosphate + N-Acetylornithine → Phosphate + H+ + N-Acetyl-L-citrulline  (cytosol_0)
   Genes: kb|g.27055.CDS.4854 or kb|g.27055.CDS.4169 or kb|g.27055.CDS.4612

22. trans 4 Hydroxy L proline acceptor oxidoreductase, EC 1.5.-.-
   FAD + trans-4-Hydroxy-L-proline ⇌ FADH2 + 3-Hydroxy-L-1-pyrroline-5-carboxylate  (cytosol_0)
   Genes: kb|g.27055.CDS.5853

23. 4-Aminobutyraldehyde:NAD+ oxidoreductase, EC 1.2.1.3
   H2O + NADP + 4-Aminobutanal → NADPH + 2 H+ + GABA  (cytosol_0)
   Genes: kb|g.27055.CDS.6081 or kb|g.27055.CDS.606 or kb|g.27055.CDS.6197 or kb|g.27055.CDS.6381 or kb|g.27055.CDS.6518 or kb|g.27055.CDS.3750

24. 4-aminobutanal:NAD+ 1-oxidoreductase, EC 1.2.1.-, 1.2.1.19, 1.2.1.3
   H2O + NAD + 4-Aminobutanal → NADH + 2 H+ + GABA  (cytosol_0)
   Genes: ((kb|g.27055.CDS.6081 or kb|g.27055.CDS.606 or kb|g.27055.CDS.6197 or kb|g.27055.CDS.6381 or kb|g.27055.CDS.6518 or kb|g.27055.CDS.3750)) or ((kb|g.27055.CDS.440))

25. rxn05126, EC 1.2.1.-
   H2O + NAD + gamma-glutamyl-gamma-butyraldehyde → NADH + 2 H+ + gamma-Glutamyl-GABA  (cytosol_0)
   Genes: kb|g.27055.CDS.440

26. L-Glutamate 5-semialdehyde:NAD+ oxidoreductase, EC 1.2.1.88, 1.5.1.12
   H2O + NAD + L-Glutamate5-semialdehyde → NADH + L-Glutamate + 2 H+  (cytosol_0)
   Genes: kb|g.27055.CDS.5853

Genes: kb|g.27055.CDS.787, kb|g.27055.CDS.1628, kb|g.27055.CDS.2704, kb|g.27055.CDS.1579, kb|g.27055.CDS.3344, kb|g.27055.CDS.6862, kb|g.27055.CDS.1301, kb|g.27055.CDS.670, kb|g.27055.CDS.1146, kb|g.27055.CDS.440, kb|g.27055.CDS.5853, kb|g.27055.CDS.5227, kb|g.27055.CDS.6110, kb|g.27055.CDS.826, kb|g.27055.CDS.1005, kb|g.27055.CDS.6153, kb|g.27055.CDS.6366, kb|g.27055.CDS.1061, kb|g.27055.CDS.2409, kb|g.27055.CDS.4854, kb|g.27055.CDS.4169, kb|g.27055.CDS.4612, kb|g.27055.CDS.3512, kb|g.27055.CDS.6762, kb|g.27055.CDS.6130, kb|g.27055.CDS.4247, kb|g.27055.CDS.6706, kb|g.27055.CDS.195, kb|g.27055.CDS.6081, kb|g.27055.CDS.606, kb|g.27055.CDS.6197, kb|g.27055.CDS.6381, kb|g.27055.CDS.6518, kb|g.27055.CDS.3750, kb|g.27055.CDS.1577, kb|g.27055.CDS.3233, kb|g.27055.CDS.4873